Vitamin B6 metabolism in Lachnospiraceae bacterium sp 8 1 57FAA
Subsystem of AGORA2 Lachnospiraceae bacterium sp 8 1 57FAA, a genome-scale metabolic model of Lachnospiraceae bacterium sp 8 1 57FAA, version 2.01. It holds 7 reactions and 6 genes.
Reactions are grouped by the subsystem they have in other AGORA2 strains.

reaction | equation | compartment | EC | gene rule | PMID
Erythrose 4-phosphate dehydrogenase | D-Erythrose 4-phosphate + H2O + NAD+ ⇌ 4-Phospho-D-erythronate + 2 H+ + NADH | cytoplasm | 1.2.1.72 | 665951.3.362.peg | -
Erythronate 4-phosphate (4per) dehydrogenase | 4-Phospho-D-erythronate + NAD+ ⇌ H+ + NADH + 2-Oxo-3-hydroxy-4-phosphobutanoate | cytoplasm | 1.1.1.290 | 665951.3.313_4.peg | -
O-Phospho-4-hydroxy-L-threonine:2-oxoglutarate aminotransferase | L-glutamate + 2-Oxo-3-hydroxy-4-phosphobutanoate ⇌ 2-Oxoglutarate + O-Phospho-4-hydroxy-L-threonine | cytoplasm | 2.6.1.52 | 665951.3.314.peg | -
4-Hydroxy-L-threonine synthase | H2O + O-Phospho-4-hydroxy-L-threonine → 4-Hydroxy-L-threonine + phosphate | cytoplasm | 4.2.3.1 | 665951.3.peg.2672 | -
Pyridoxamine Kinase | ATP + Pyridoxamine → ADP + H+ + Pyridoxamine 5-phosphate | cytoplasm | 2.7.1.35 | 665951.3.peg.2540 | -
Pyridoxal Kinase | ATP + Pyridoxal → ADP + H+ + Pyridoxal 5-phosphate | cytoplasm | 2.7.1.35 | 665951.3.2540_11.peg | -
Pyridoxine Kinase | ATP + Pyridoxine → ADP + H+ + Pyridoxine 5-phosphate | cytoplasm | 2.7.1.35 | 665951.3.peg.2540 | -

Genes: 665951.3.peg.2672, 665951.3.362.peg, 665951.3.314.peg, 665951.3.313_4.peg, 665951.3.peg.2540, 665951.3.2540_11.peg